Propanoate Metabolism in Pseudomonas putida KT2440
Subsystem of OptFlux repository model iJN746, a genome-scale metabolic model of Pseudomonas putida KT2440. It holds 6 reactions and 5 genes.

1. acetyl-CoA synthase (propionate), EC 6.2.1.17
   ATP + CoA + Propionate (n-C3:0) -> AMP + Propanoyl-CoA + Diphosphate  (cytoplasm)
   Genes: PP_2351

2. 2-methylcitrate synthase, EC 2.3.3.5
   H2O + Oxaloacetate + Propanoyl-CoA -> 2-Methylcitrate + CoA + H+  (cytoplasm)
   Genes: PP_2335

3. 2-methylcitrate dehydratase, EC 4.2.1.79
   2-Methylcitrate -> cis-2-Methylaconitate + H2O  (cytoplasm)
   Genes: PP_2338

4. 2-methylisocitrate dehydratase, EC 4.2.1.99
   cis-2-Methylaconitate + H2O <-> methylisocitrate  (cytoplasm)
   Genes: PP_2336

5. methylisocitrate lyase, EC 4.1.3.30
   methylisocitrate <-> Pyruvate + Succinate  (cytoplasm)
   Genes: PP_2334

6. 2-Oxobutanoate dehydrogenase, cytosolic
   2-Oxobutanoate + CoA + NAD+ -> CO2 + NADH + Propanoyl-CoA  (cytoplasm)